Biosynthesis of amino acids - Rickettsia bellii OSU 85-389
KEGG pathway rbo01230
Organism: Rickettsia bellii OSU 85-389 (Prokaryotes > Bacteria > Alphaproteobacteria > Rickettsia)
Projected from a reference pathway through KEGG orthologs, so not all of it need apply to this organism.
Class: Pathway map

[Citrate cycle, first carbon oxidation, oxaloacetate => 2-oxoglutarate (module M00010, complete in this genome)]
1. Oxaloacetate + Acetyl-CoA => Citrate. Citrate + CoA <=> Acetyl-CoA + H2O + Oxaloacetate (R00351, EC 2.3.3.1). Catalysed by citrate synthase: gltA (A1I_00225).
2. Citrate => Isocitrate. Citrate <=> cis-Aconitate + H2O (R01325, EC 4.2.1.3). Catalysed by aconitate hydratase: A1I_07445. Then: Isocitrate <=> cis-Aconitate + H2O (R01900, EC 4.2.1.3). Catalysed by aconitate hydratase: A1I_07445. Alternatively: Citrate <=> Isocitrate (R01324, EC 4.2.1.3). Catalysed by aconitate hydratase: A1I_07445.
3. Isocitrate => 2-Oxoglutarate. Isocitrate + NADP+ <=> Oxalosuccinate + NADPH + H+ (R01899, EC 1.1.1.42). Catalysed by isocitrate dehydrogenase: A1I_06360. Then: Oxalosuccinate <=> 2-Oxoglutarate + CO2 (R00268, EC 1.1.1.42). Catalysed by isocitrate dehydrogenase: A1I_06360. Alternatively: Isocitrate + NADP+ <=> 2-Oxoglutarate + CO2 + NADPH + H+ (R00267, EC 1.1.1.42). Catalysed by isocitrate dehydrogenase: A1I_06360.

[Lysine biosynthesis, succinyl-DAP pathway, aspartate => lysine (module M00016, partly present)]
1. L-Aspartate => 4-Phospho-L-aspartate. ATP + L-Aspartate <=> ADP + 4-Phospho-L-aspartate (R00480, EC 2.7.2.4). Catalysed by aspartate kinase: A1I_07820.
2. 4-Phospho-L-aspartate => L-Aspartate 4-semialdehyde. L-Aspartate 4-semialdehyde + Orthophosphate + NADP+ <=> 4-Phospho-L-aspartate + NADPH + H+ (R02291, EC 1.2.1.11). Catalysed by aspartate-semialdehyde dehydrogenase: A1I_05230.
3. L-Aspartate 4-semialdehyde => (2S,4S)-4-Hydroxy-2,3,4,5-tetrahydrodipicolinate. L-Aspartate 4-semialdehyde + Pyruvate <=> (2S,4S)-4-Hydroxy-2,3,4,5-tetrahydrodipicolinate + H2O (R10147, EC 4.3.3.7). Catalysed by 4-hydroxy-tetrahydrodipicolinate synthase: A1I_04805.
4. (2S,4S)-4-Hydroxy-2,3,4,5-tetrahydrodipicolinate => 2,3,4,5-Tetrahydrodipicolinate. 2,3,4,5-Tetrahydrodipicolinate + NAD+ + H2O <=> (2S,4S)-4-Hydroxy-2,3,4,5-tetrahydrodipicolinate + NADH + H+ (R04198, EC 1.17.1.8). Catalysed by 4-hydroxy-tetrahydrodipicolinate reductase: A1I_01615. Alternatively: 2,3,4,5-Tetrahydrodipicolinate + NADP+ + H2O <=> (2S,4S)-4-Hydroxy-2,3,4,5-tetrahydrodipicolinate + NADPH + H+ (R04199, EC 1.17.1.8). Catalysed by 4-hydroxy-tetrahydrodipicolinate reductase: A1I_01615.
5. 2,3,4,5-Tetrahydrodipicolinate => N-Succinyl-2-L-amino-6-oxoheptanedioate. Reaction R04365. No gene is listed for this step.
6. N-Succinyl-2-L-amino-6-oxoheptanedioate => N-Succinyl-LL-2,6-diaminoheptanedioate. Reaction R04475. No gene is listed for this step.
7. N-Succinyl-LL-2,6-diaminoheptanedioate => LL-2,6-Diaminoheptanedioate. N-Succinyl-LL-2,6-diaminoheptanedioate + H2O <=> Succinate + LL-2,6-Diaminoheptanedioate (R02734, EC 3.5.1.18). Catalysed by succinyl-diaminopimelate desuccinylase: A1I_07900.
8. LL-2,6-Diaminoheptanedioate <=> meso-2,6-Diaminoheptanedioate (R02735, EC 5.1.1.7). Catalysed by diaminopimelate epimerase: dapF (A1I_04280).
9. meso-2,6-Diaminoheptanedioate => L-Lysine. Reaction R00451. No gene is listed for this step.

[Further reactions]
- 3-Methyl-2-oxobutanoic acid <=> L-Valine. L-Valine + 2-Oxoglutarate <=> 3-Methyl-2-oxobutanoic acid + L-Glutamate (R01214, EC 2.6.1.42). Catalysed by branched-chain amino acid aminotransferase: A1I_04815.
- (S)-3-Methyl-2-oxopentanoic acid <=> L-Isoleucine. L-Isoleucine + 2-Oxoglutarate <=> (S)-3-Methyl-2-oxopentanoic acid + L-Glutamate (R02199, EC 2.6.1.42). Catalysed by branched-chain amino acid aminotransferase: A1I_04815.
- N-Acetyl-L-glutamate => N-Acetyl-L-glutamate 5-phosphate. ATP + N-Acetyl-L-glutamate <=> ADP + N-Acetyl-L-glutamate 5-phosphate (R02649, EC 2.7.2.8). Catalysed by acetylglutamate kinase: A1I_00485.
- D-Ribulose 5-phosphate <=> D-Ribose 5-phosphate. D-Ribose 5-phosphate <=> D-Ribulose 5-phosphate (R01056, EC 5.3.1.6). Catalysed by ribose 5-phosphate isomerase B: A1I_06400.
- Phenylpyruvate => L-Phenylalanine. L-Phenylalanine + 2-Oxoglutarate <=> Phenylpyruvate + L-Glutamate (R00694, EC 2.6.1.1). Catalysed by aspartate aminotransferase: A1I_00880.
- 3-(4-Hydroxyphenyl)pyruvate => L-Tyrosine. L-Tyrosine + 2-Oxoglutarate <=> 3-(4-Hydroxyphenyl)pyruvate + L-Glutamate (R00734, EC 2.6.1.1). Catalysed by aspartate aminotransferase: A1I_00880.
- D-Ribose 5-phosphate => 5-Phospho-alpha-D-ribose 1-diphosphate. ATP + D-Ribose 5-phosphate <=> AMP + 5-Phospho-alpha-D-ribose 1-diphosphate (R01049, EC 2.7.6.1). Catalysed by ribose-phosphate pyrophosphokinase: A1I_00860.
- L-Aspartate <=> Oxaloacetate. L-Aspartate + 2-Oxoglutarate <=> Oxaloacetate + L-Glutamate (R00355, EC 2.6.1.1). Catalysed by aspartate aminotransferase: A1I_00880.
- L-Glutamate => L-Glutamine. ATP + L-Glutamate + Ammonia <=> ADP + Orthophosphate + L-Glutamine (R00253, EC 6.3.1.2). Catalysed by glutamine synthetase: A1I_04475.
- Glycine <=> L-Serine. 5,10-Methylenetetrahydrofolate + Glycine + H2O <=> Tetrahydrofolate + L-Serine (R00945, EC 2.1.2.1). Catalysed by glycine hydroxymethyltransferase: glyA (A1I_00320).
- L-Phenylalanine => L-Tyrosine. Tetrahydrobiopterin + L-Phenylalanine + Oxygen <=> Dihydrobiopterin + L-Tyrosine + H2O (R01795, EC 1.14.16.1). Catalysed by phenylalanine-4-hydroxylase: phhA (A1I_07840).
- L-Leucine <=> 4-Methyl-2-oxopentanoate. L-Leucine + 2-Oxoglutarate <=> 4-Methyl-2-oxopentanoate + L-Glutamate (R01090, EC 2.6.1.42). Catalysed by branched-chain amino acid aminotransferase: A1I_04815.

[Modules complete in this genome]
- Citrate cycle, first carbon oxidation, oxaloacetate => 2-oxoglutarate (M00010)
- PRPP biosynthesis, ribose-5P => PRPP (M00005)
